Organism: Rattus norvegicus
Category: Metabolic

## Reactions
1. NADH + Dihydroxyacetone phosphate + Hydrogen Ion => NAD + Glycerol 3-phosphate; catalysed by Glycerol-3-phosphate dehydrogenase [NAD(+)], cytoplasmic (Gpd1l)
2. Palmitoleyl-CoA + Glycerol 3-phosphate => Coenzyme A + LPA(16:1(9Z)/0:0); catalysed by Glycerol-3-phosphate acyltransferase 2, mitochondrial (Gpat2)
3. Transport: LPA(16:1(9Z)/0:0) [Mitochondrial Outer Membrane] => LPA(16:1(9Z)/0:0) [Endoplasmic Reticulum Membrane]
4. LPA(16:1(9Z)/0:0) + Oleoyl-CoA => Coenzyme A + PA(16:1(9Z)/18:1(9Z)); catalysed by 1-acylglycerol-3-phosphate O-acyltransferase 1
5. PA(16:1(9Z)/18:1(9Z)) + Water => DG(16:1(9Z)/18:1(9Z)/0:0) + Phosphate; catalysed by Lipin 2
6. alpha-Linolenoyl-CoA + DG(16:1(9Z)/18:1(9Z)/0:0) => Coenzyme A + TG(16:1(9Z)/18:1(9Z)/18:3(9Z,12Z,15Z)); catalysed by Diacylglycerol O-acyltransferase (Dgat1)

## Linked pathways
Glycolysis via Dihydroxyacetone phosphate

## Proteins
Glycerol-3-phosphate dehydrogenase [NAD(+)] (Gpd1l, D3ZAP9); Glycerol-3-phosphate acyltransferase 2, mitochondrial (Gpat2, D3ZI76); 1-acylglycerol-3-phosphate O-acyltransferase 1; Lipin 2; Diacylglycerol O-acyltransferase 1 (Dgat1, Q9ERM3)

## Metabolites
Coenzyme A; DG(16:1(9Z)/18:1(9Z)/0:0); Dihydroxyacetone phosphate; Glycerol 3-phosphate; Hydrogen Ion; LPA(16:1(9Z)/0:0); NAD; NADH; Oleoyl-CoA; PA(16:1(9Z)/18:1(9Z)); Palmitoleyl-CoA; Phosphate; TG(16:1(9Z)/18:1(9Z)/18:3(9Z,12Z,15Z)); Water; alpha-Linolenoyl-CoA

## Description
A triglyceride (TG, triacylglycerol, TAG, or triacylglyceride) is an ester derived from glycerol and three fatty acids. Triglycerides are the main constituents of body fat in humans and other animals, as well as vegetable fat. They are also present in the blood to enable the bidirectional transference of adipose fat and blood glucose from the liver, and are a major component of human skin oils (Wikipedia). De novo biosynthesis of triglycerides is also known as the phosphatidic acid pathway, and it is mainly associated with the liver and adipose tissue. All membrane-localized enzymes are coloured dark green in the image. First, dihydroxyacetone phosphate (or glycerone phosphate) from glycolysis is used by the cytosolic enzyme glycerol-3-phosphate dehydrogenase [NAD(+)] to synthesize sn-glycerol 3-phosphate. Second, the mitochondrial outer membrane enzyme glycerol-3-phosphate acyltransferase esterifies an acyl-group to the sn-1 position of sn-glycerol 3-phosphate to form 1-acyl-sn-glycerol 3-phosphate (lysophosphatidic acid or LPA). The next three steps are localized to the endoplasmic reticulum membrane. The enzyme 1-acyl-sn-glycerol-3-phosphate acyltransferase converts LPA into phosphatidic acid (1,2-diacyl-sn-glycerol 3-phosphate) by esterifying an acyl-group to the sn-2 position of the glycerol backbone. Next, magnesium-dependent phosphatidate phosphatase catalyzes the conversion of phosphatidic acid into diacylglycerol. Last, the enzyme diacylglycerol O-acyltransferase synthesizes triacylglycerol from diacylglycerol and a fatty acyl-CoA.

Pathway: De Novo Triacylglycerol Biosynthesis TG(16:1(9Z)/18:1(9Z)/18:3(9Z,12Z,15Z)) (SMP0089560, PW090580)